# Cardiolipin Biosynthesis CL(16:0/22:6(4Z,7Z,10Z,13Z,16Z,19Z)/22:5(4Z,7Z,10Z,13Z,16Z)/20:4(5Z,8Z,11Z,14Z)) (SMP0282605)

Organism: Mus musculus
Category: Metabolite Pathway / Metabolic

## Summary
Cardiolipin (CL) is an important component of the inner mitochondrial membrane where it constitutes about 20% of the total lipid composition. It is essential for the optimal function of numerous enzymes that are involved in mitochondrial energy metabolism (Wikipedia). Cardiolipin biosynthesis occurs mainly in the mitochondria, but there also exists an alternative synthesis route for CDP-diacylglycerol that takes place in the endoplasmic reticulum. This second route may supplement this pathway. All membrane-localized enzymes are coloured dark green in the image. First, dihydroxyacetone phosphate (or glycerone phosphate) from glycolysis is used by the cytosolic enzyme glycerol-3-phosphate dehydrogenase [NAD(+)] to synthesize sn-glycerol 3-phosphate. Second, the mitochondrial outer membrane enzyme glycerol-3-phosphate acyltransferase esterifies an acyl-group to the sn-1 position of sn-glycerol 3-phosphate to form 1-acyl-sn-glycerol 3-phosphate (lysophosphatidic acid or LPA). Third, the enzyme 1-acyl-sn-glycerol-3-phosphate acyltransferase converts LPA into phosphatidic acid (PA or 1,2-diacyl-sn-glycerol 3-phosphate) by esterifying an acyl-group to the sn-2 position of the glycerol backbone. PA is then transferred to the inner mitochondrial membrane to continue cardiolipin synthesis. Fourth, magnesium-dependent phosphatidate cytidylyltransferase catalyzes the conversion of PA into CDP-diacylglycerol. Fifth, CDP-diacylglycerol--glycerol-3-phosphate 3-phosphatidyltransferase synthesizes phosphatidylglycerophosphate (PGP). Sixth, phosphatidylglycerophosphatase and protein-tyrosine phosphatase dephosphorylates PGP to form phosphatidylglycerol (PG). Last, cardiolipin synthase catalyzes the synthesis of cardiolipin by transferring a phosphatidyl group from a second CDP-diacylglycerol to PG. It requires a divalent metal cation cofactor.

## Reactions among these elements
1. Dihydroxyacetone phosphate + NADH => Glycerol 3-phosphate + NAD; enzyme: Glycerol-3-phosphate dehydrogenase [NAD(+)], cytoplasmic (Gpd1)
2. LysoPA(16:0/0:0) + Docosahexaenoyl-CoA => PA(16:0/22:6(4Z,7Z,10Z,13Z,16Z,19Z)) + Coenzyme A; enzyme: 1-Acyl-sn-glycerol-3-phosphate acyltransferase epsilon (Agpat5)
3. Cytidine triphosphate + PA(16:0/22:6(4Z,7Z,10Z,13Z,16Z,19Z)) => Pyrophosphate + CDP-DG(16:0/22:6(4Z,7Z,10Z,13Z,16Z,19Z)); enzyme: Phosphatidate cytidylyltransferase 2 (Cds2)
4. CDP-DG(16:0/22:6(4Z,7Z,10Z,13Z,16Z,19Z)) + Glycerol 3-phosphate => PGP(16:0/22:6(4Z,7Z,10Z,13Z,16Z,19Z)) + Cytidine monophosphate; enzyme: CDP-diacylglycerol--glycerol-3-phosphate 3-phosphatidyltransferase, mitochondrial (Pgs1)

## Proteins
Glycerol-3-phosphate dehydrogenase [NAD(+)], cytoplasmic (Gpd1, P13707); Glycerol-3-phosphate dehydrogenase [NAD(+)], cytoplasmic (Gpd1, Q5DTS5); 1-Acyl-sn-glycerol-3-phosphate acyltransferase epsilon (Agpat5, Q9D1E8); 1-acyl-sn-glycerol-3-phosphate acyltransferase epsilon (Agpat5, Q8CGN6); Phosphatidate cytidylyltransferase 2 (Cds2, Q99L43); Phosphatidate cytidylyltransferase 2 (Cds2, Q6NSU1); CDP-diacylglycerol--glycerol-3-phosphate 3-phosphatidyltransferase, mitochondrial (Pgs1, Q8BHF7); CDP-diacylglycerol--glycerol-3-phosphate 3-phosphatidyltransferase, mitochondrial (Pgs1, Q8R4R7); Phosphatidylglycerophosphatase and protein-tyrosine phosphatase 1 (Ptpmt1, Q66GT5); Phosphatidylglycerophosphatase and protein-tyrosine phosphatase 1 (Ptpmt1, Q9D622); Glycerol-3-phosphate acyltransferase; Cardiolipin synthase

## Genes in the diagram
Gpam, Crls1

## Metabolites
CDP-DG(16:0/22:6(4Z,7Z,10Z,13Z,16Z,19Z)); CDP-DG(22:5(4Z,7Z,10Z,13Z,16Z)/20:4(5Z,8Z,11Z,14Z)); Coenzyme A; Cytidine monophosphate; Cytidine triphosphate; Dihydroxyacetone phosphate; Docosahexaenoyl-CoA; Glycerol 3-phosphate; Hydrogen Ion; LysoPA(16:0/0:0); NAD; NADH; PA(16:0/22:6(4Z,7Z,10Z,13Z,16Z,19Z)); PG(16:0/16:0); PGP(16:0/22:6(4Z,7Z,10Z,13Z,16Z,19Z)); Phosphate; Pyrophosphate; Water

## References
PMID 3027100, PMID 3755721, PMID 3015943, PMID 1721057, PMID 16682971, PMID 16141072